homolactic fermentation in an organism or community that the file does not name
Subsystem of Model Exported from COBRA Toolbox (duartetorreserick/Genome-scale_metabolic_reconstruction), a genome-scale metabolic model of an organism or community that the file does not name. It holds 8 reactions and 44 genes.
The model file names no subsystems; reactions are grouped by the subsystem or pathway that their identifiers have in BiGG, VMH, KEGG or MetaCyc, so a group may be only a fragment of its pathway.

1. ATP:D-glucose 6-phosphotransferase, EC 2.7.1.1, 2.7.1.2
   ATP + D-glucopyranose → H+ + ADP + D-glucopyranose 6-phosphate  (cytosol)
   Genes: G_PHVUL.003G231300 or G_PHVUL.011G023700 or G_PHVUL.001G007000 or G_PHVUL.002G034000
   Rhea 17825; KEGG R00299

2. beta-D-Glucose 6-phosphate ketol-isomerase, EC 5.3.1.9
   D-glucopyranose 6-phosphate ⇌ beta-D-fructofuranose 6-phosphate  (cytosol)
   Genes: G_PHVUL.009G057500 or G_PHVUL.009G143550 or G_PHVUL.008G180200 or G_PHVUL.004G023500
   Rhea 11819; KEGG R00771

3. ATP:pyruvate O2-phosphotransferase, EC 2.7.1.40
   H+ + ADP + phosphoenolpyruvate → ATP + pyruvate  (cytosol)
   Genes: G_PHVUL.010G076400 or G_PHVUL.004G000800 or G_PHVUL.004G078400 or G_PHVUL.004G101700 or G_PHVUL.007G047600 or G_PHVUL.007G110900 or G_PHVUL.007G077700 or G_PHVUL.007G224500 or G_PHVUL.007G106100 or G_PHVUL.007G244900 or G_PHVUL.001G185200 or G_PHVUL.002G005600 or G_PHVUL.002G101300
   Rhea 18157; KEGG R00200

4. 2-Phospho-D-glycerate 2,3-phosphomutase, EC 5.4.2.11
   2-phospho-D-glycerate ⇌ 3-phospho-D-glycerate  (cytosol)
   Genes: G_PHVUL.002G261600 or G_PHVUL.007G182800 or G_PHVUL.004G070300 or G_PHVUL.008G171600 or G_PHVUL.009G029000

5. ATP:3-phospho-D-glycerate 1-phosphotransferase, EC 2.7.2.3
   ATP + 3-phospho-D-glycerate ⇌ ADP + 3-phospho-D-glyceroyl-phosphate  (cytosol)
   Genes: G_PHVUL.005G050800 or G_PHVUL.005G050700 or G_PHVUL.004G065300
   Rhea 14804; KEGG R01512

6. D-Glyceraldehyde-3-phosphate:NAD+ oxidoreductase(phosphorylating), EC 1.2.1.12
   phosphate + NAD+ + D-glyceraldehyde 3-phosphate ⇌ H+ + NADH + 3-phospho-D-glyceroyl-phosphate  (cytosol)
   Genes: G_PHVUL.009G168500 or G_PHVUL.009G168400 or G_PHVUL.005G059200 or G_PHVUL.004G057600 or G_PHVUL.004G057700 or G_PHVUL.001G098100 or G_PHVUL.001G259000
   Rhea 10303; KEGG R01061

7. 1,6-Diphosphofructose aldolase, EC 4.1.2.13
   beta-D-fructose 1,6-bisphosphate ⇌ glycerone phosphate + D-glyceraldehyde 3-phosphate  (cytosol)
   Genes: G_PHVUL.009G003100 or G_PHVUL.011G039100 or G_PHVUL.008G189200 or G_PHVUL.008G282000 or G_PHVUL.007G033800 or G_PHVUL.007G222900
   Rhea 14732; KEGG R01068

8. D-Glyceraldehyde-3-phosphate ketol-isomerase, EC 5.3.1.1
   D-glyceraldehyde 3-phosphate ⇌ glycerone phosphate  (cytosol)
   Genes: G_PHVUL.001G181000 or G_PHVUL.L005643
   Rhea 18588; KEGG R01015

Genes: G_PHVUL.003G231300, G_PHVUL.011G023700, G_PHVUL.001G007000, G_PHVUL.002G034000, G_PHVUL.010G076400, G_PHVUL.004G000800, G_PHVUL.004G078400, G_PHVUL.004G101700, G_PHVUL.007G047600, G_PHVUL.007G110900, G_PHVUL.007G077700, G_PHVUL.007G224500, G_PHVUL.007G106100, G_PHVUL.007G244900, G_PHVUL.001G185200, G_PHVUL.002G005600, G_PHVUL.002G101300, G_PHVUL.009G168500, G_PHVUL.009G168400, G_PHVUL.005G059200, G_PHVUL.004G057600, G_PHVUL.004G057700, G_PHVUL.001G098100, G_PHVUL.001G259000, G_PHVUL.005G050800, G_PHVUL.005G050700, G_PHVUL.004G065300, G_PHVUL.001G181000, G_PHVUL.L005643, G_PHVUL.002G261600, G_PHVUL.007G182800, G_PHVUL.004G070300, G_PHVUL.008G171600, G_PHVUL.009G029000, G_PHVUL.009G003100, G_PHVUL.011G039100, G_PHVUL.008G189200, G_PHVUL.008G282000, G_PHVUL.007G033800, G_PHVUL.007G222900, G_PHVUL.009G057500, G_PHVUL.009G143550, G_PHVUL.008G180200, G_PHVUL.004G023500